A KEGG organism pathway
Organism: Pseudomonas putida HB3267 (Prokaryotes > Bacteria > other Gammaproteobacteria > Pseudomonas)
The steps and any description are KEGG's general ones. This genome's genes are matched to them by orthology.

[Reaction sequence 1]
1. Catechol => cis,cis-Muconate. Catechol + Oxygen <=> cis,cis-Muconate (R00817, EC 1.13.11.1). Catalysed by catechol 1,2-dioxygenase: B479_13450.
2. cis,cis-Muconate <=> (S)-5-Oxo-2,5-dihydrofuran-2-acetate (R06989, EC 5.5.1.1). Catalysed by muconate cycloisomerase: B479_15785.
3. (S)-5-Oxo-2,5-dihydrofuran-2-acetate <=> 2-Oxo-2,3-dihydrofuran-5-acetate (R06990, EC 5.3.3.4). Catalysed by muconolactone D-isomerase: B479_15780.
4. 2-Oxo-2,3-dihydrofuran-5-acetate => 3-Oxoadipate. 2-Oxo-2,3-dihydrofuran-5-acetate + H2O <=> 3-Oxoadipate (R02991, EC 3.1.1.24). Catalysed by 3-oxoadipate enol-lactonase: B479_21490.

[Further reactions]
  Cyclohexane-1-carboxylate => trans-4-Hydroxycyclohexanecarboxylate. Cyclohexane-1-carboxylate + 2 Reduced ferredoxin + Oxygen + 2 H+ <=> trans-4-Hydroxycyclohexanecarboxylate + 2 Oxidized ferredoxin + H2O (R13327, EC 1.14.15.40). Catalysed by ferredoxin, 2Fe-2S: B479_04730.
  2-Hydroxy-2,4-pentadienoate => 4-Hydroxy-2-oxopentanoate. 2-Hydroxy-2,4-pentadienoate + H2O <=> 4-Hydroxy-2-oxopentanoate (R02601, EC 4.2.1.80). Catalysed by 2-keto-4-pentenoate hydratase: mhpD (B479_25875).
  4-Hydroxy-2-oxopentanoate => Acetaldehyde + Pyruvate. Acetaldehyde + Pyruvate <=> 4-Hydroxy-2-oxopentanoate (R00750, EC 4.1.3.39). Catalysed by 4-hydroxy 2-oxovalerate aldolase: B479_25865.
  Acetaldehyde <=> Acetyl-CoA. Acetaldehyde + CoA + NAD+ <=> Acetyl-CoA + NADH + H+ (R00228, EC 1.2.1.10). Catalysed by acetaldehyde dehydrogenase: B479_25870.
  2-Hydroxymuconate <=> gamma-Oxalocrotonate (R03966, EC 5.3.2.6). Catalysed by 4-oxalocrotonate tautomerase: B479_15525.
  3-Oxoadipyl-CoA => Succinyl-CoA + Acetyl-CoA. Succinyl-CoA + Acetyl-CoA <=> CoA + 3-Oxoadipyl-CoA (R00829, EC 2.3.1.16, 2.3.1.174). Catalysed by acetyl-CoA acyltransferase: fadA (B479_08305), B479_07960; 3-oxoadipyl-CoA thiolase: B479_21505, B479_13025, B479_13120.
  3,4-Dihydroxybenzoate => 3-Carboxy-cis,cis-muconate. 3,4-Dihydroxybenzoate + Oxygen <=> 3-Carboxy-cis,cis-muconate (R01631, EC 1.13.11.3). Catalysed by protocatechuate 3,4-dioxygenase, alpha subunit: B479_22555; protocatechuate 3,4-dioxygenase, beta subunit: B479_22560.
  3-Carboxy-cis,cis-muconate => 2-Carboxy-2,5-dihydro-5-oxofuran-2-acetate. 2-Carboxy-2,5-dihydro-5-oxofuran-2-acetate <=> 3-Carboxy-cis,cis-muconate (R03307, EC 5.5.1.2). Catalysed by 3-carboxy-cis,cis-muconate cycloisomerase: B479_21495.
  2-Carboxy-2,5-dihydro-5-oxofuran-2-acetate <=> 2-Oxo-2,3-dihydrofuran-5-acetate. 2-Carboxy-2,5-dihydro-5-oxofuran-2-acetate <=> 2-Oxo-2,3-dihydrofuran-5-acetate + CO2 (R03470, EC 4.1.1.44). Catalysed by 4-carboxymuconolactone decarboxylase: B479_04950, B479_13065, B479_21485, B479_15610.
  4-Hydroxybenzoate <=> 3,4-Dihydroxybenzoate. 4-Hydroxybenzoate + Oxygen + NADPH + H+ <=> 3,4-Dihydroxybenzoate + NADP+ + H2O (R01298, EC 1.14.13.2). Catalysed by p-hydroxybenzoate 3-monooxygenase: B479_15065.
  4-Hydroxybenzoyl-CoA => 4-Hydroxybenzoate. 4-Hydroxybenzoyl-CoA + H2O <=> 4-Hydroxybenzoate + CoA (R01301, EC 3.1.2.23). Catalysed by 4-hydroxybenzoyl-CoA thioesterase: B479_20300.
  3-Hydroxypimeloyl-CoA => 3-Oxopimeloyl-CoA. 3-Hydroxypimeloyl-CoA + NAD+ <=> 3-Oxopimeloyl-CoA + NADH + H+ (R05305, EC 1.1.1.35). Catalysed by 3-hydroxyacyl-CoA dehydrogenase / enoyl-CoA hydratase / 3-hydroxybutyryl-CoA epimerase / enoyl-CoA isomerase: fadB (B479_08300); 3-hydroxyacyl-CoA dehydrogenase: B479_13010.
  3-Oxopimeloyl-CoA => Glutaryl-CoA. 3-Oxopimeloyl-CoA + CoA <=> Glutaryl-CoA + Acetyl-CoA (R05586, EC 2.3.1.16). Catalysed by acetyl-CoA acyltransferase: fadA, B479_07960.
  Glutaryl-CoA => Crotonoyl-CoA. Glutaryl-CoA + Electron-transferring flavoprotein <=> Crotonoyl-CoA + Reduced electron-transferring flavoprotein + CO2 (R02488, EC 1.3.8.6). Catalysed by glutaryl-CoA dehydrogenase: B479_01130.
  Crotonoyl-CoA => (S)-3-Hydroxybutanoyl-CoA. (S)-3-Hydroxybutanoyl-CoA <=> Crotonoyl-CoA + H2O (R03026, EC 4.2.1.17). Catalysed by enoyl-CoA hydratase: B479_13100, B479_09035; 3-hydroxyacyl-CoA dehydrogenase / enoyl-CoA hydratase / 3-hydroxybutyryl-CoA epimerase / enoyl-CoA isomerase: fadB.
  (S)-3-Hydroxybutanoyl-CoA => Acetoacetyl-CoA. (S)-3-Hydroxybutanoyl-CoA + NADP+ <=> Acetoacetyl-CoA + NADPH + H+ (R01976, EC 1.1.1.157). Catalysed by 3-hydroxybutyryl-CoA dehydrogenase: B479_13110, B479_16035.
  Acetoacetyl-CoA => Acetyl-CoA. 2 Acetyl-CoA <=> CoA + Acetoacetyl-CoA (R00238, EC 2.3.1.16, 2.3.1.9). Catalysed by acetyl-CoA C-acetyltransferase: B479_22460, B479_03420, B479_07960, B479_16030, B479_09025; acetyl-CoA acyltransferase: fadA, B479_07960.
  Benzoate => (1R,6S)-1,6-Dihydroxycyclohexa-2,4-diene-1-carboxylate. Benzoate + NADH + H+ + Oxygen <=> (1R,6S)-1,6-Dihydroxycyclohexa-2,4-diene-1-carboxylate + NAD+ (R05621, EC 1.14.12.10). Catalysed by benzoate/toluate 1,2-dioxygenase subunit alpha: B479_13475; benzoate/toluate 1,2-dioxygenase subunit beta: B479_13470; benzoate/toluate 1,2-dioxygenase reductase component: B479_13465.
  (1R,6S)-1,6-Dihydroxycyclohexa-2,4-diene-1-carboxylate => Catechol. (1R,6S)-1,6-Dihydroxycyclohexa-2,4-diene-1-carboxylate + NAD+ <=> Catechol + NADH + CO2 + H+ (R00813, EC 1.3.1.25). Catalysed by dihydroxycyclohexadiene carboxylate dehydrogenase: benD (B479_13460).
  Benzoate => (1R,6S)-1,6-Dihydroxycyclohexa-2,4-diene-1-carboxylate. Benzoate + NADPH + H+ + Oxygen <=> (1R,6S)-1,6-Dihydroxycyclohexa-2,4-diene-1-carboxylate + NADP+ (R05622, EC 1.14.12.10). Catalysed by benzoate/toluate 1,2-dioxygenase subunit alpha: B479_13475; benzoate/toluate 1,2-dioxygenase subunit beta: B479_13470; benzoate/toluate 1,2-dioxygenase reductase component: B479_13465.

This pathway is Benzoate degradation - Pseudomonas putida HB3267.
KEGG pathway ppuh00362
Class: Metabolism > Xenobiotics biodegradation and metabolism

[Modules complete in this genome]
  Benzoate degradation, benzoate => catechol / methylbenzoate => methylcatechol (M00551)
  Catechol ortho-cleavage, catechol => 3-oxoadipate (M00568)
